purine deoxyribonucleosides salvage in an organism or community that the file does not name
Subsystem of bin_002 (David-Lee86/min-com-choc), a genome-scale metabolic model of an organism or community that the file does not name. It holds 6 reactions and 2 genes.

1. deoxynucleoside kinase (DEOXYGUANOSINE-KINASE-RXN)
   2'-deoxyguanosine + ATP => H+ + dGMP + ADP  (cytosol)
   Genes: bin_002_contig15_137770_138357_-

2. ATP:(d)GMP phosphotransferase (GMKALT-RXN)
   ATP + dGMP <=> ADP + dGDP  (cytosol)

3. ATP:nucleoside-diphosphate phosphatransferase (DGDPKIN-RXN)
   ATP + dGDP => ADP + dGTP  (cytosol)
   Genes: bin_002_contig13_261949_262371_+

4. deoxynucleoside kinase (DEOXYADENOSINE-KINASE-RXN)
   2'-deoxyadenosine + ATP => H+ + dAMP + ADP  (cytosol)
   Genes: bin_002_contig15_137770_138357_-

5. ATP:AMP phosphotransferase (DEOXYADENYLATE-KINASE-RXN)
   ATP + dAMP => ADP + dADP  (cytosol)

6. ATP:nucleoside-diphosphate phosphatransferase (DADPKIN-RXN)
   ATP + dADP => ADP + dATP  (cytosol)
   Genes: bin_002_contig13_261949_262371_+